# D-Amino acid metabolism - Actinobacillus suis H91-0380
KEGG pathway asi00470
Organism: Actinobacillus suis H91-0380 (Prokaryotes > Bacteria > other Gammaproteobacteria > Actinobacillus)
Projected from a reference pathway through KEGG orthologs, so not all of it need apply to this organism.
Class: Metabolism > Metabolism of other amino acids

[Reactions]
L-Alanine <=> D-Alanine (R00401, EC 5.1.1.1). Catalysed by alanine racemase: alr (ASU2_01300).
D-Alanine => D-Alanyl-D-alanine. ATP + 2 D-Alanine <=> ADP + Orthophosphate + D-Alanyl-D-alanine (R01150, EC 6.3.2.4). Catalysed by D-alanine-D-alanine ligase: ddl (ASU2_07090).
D-Glutamate => UDP-N-acetylmuramoyl-L-alanyl-D-glutamate. ATP + UDP-N-acetylmuramoyl-L-alanine + D-Glutamate <=> ADP + Orthophosphate + UDP-N-acetylmuramoyl-L-alanyl-D-glutamate (R02783, EC 6.3.2.9). Catalysed by UDP-N-acetylmuramoylalanine--D-glutamate ligase: murD (ASU2_07110).
L-Glutamate <=> D-Glutamate (R00260, EC 5.1.1.3). Catalysed by glutamate racemase: ASU2_08140.
LL-2,6-Diaminoheptanedioate <=> meso-2,6-Diaminoheptanedioate (R02735, EC 5.1.1.7). Catalysed by diaminopimelate epimerase: dapF (ASU2_10235).
meso-2,6-Diaminoheptanedioate => L-Lysine. meso-2,6-Diaminoheptanedioate <=> L-Lysine + CO2 (R00451, EC 4.1.1.20). Catalysed by diaminopimelate decarboxylase: ASU2_10065.
